agita_genomic (mishakula-group/Dechloromonas_agitata_GSM): diethylphosphate degradation
Organism: an organism or community that the file does not name
5 reactions and 1 gene.

- H2O-c0 + Glycerone-phosphate-c0 → Phosphate-c0 + Glycerone-c0 in the cytosol. Glycerone phosphate phosphohydrolase (EC 3.1.3.2), encoded by NZ_KI912532_1_2383182_2383916. KEGG R01010; MetaNetX MNXR95764.
- H2O-c0 + Thiamine phosphate-c0 → Phosphate-c0 + Thiamin-c0 in the cytosol. thiamin monophosphate phosphohydrolase (EC 3.1.3.2), encoded by NZ_KI912532_1_2383182_2383916. KEGG R02135; MetaNetX MNXR104823.
- H2O-c0 + 4-Nitrophenyl phosphate-c0 → Phosphate-c0 + PNP in the cytosol. 4-Nitrophenyl phosphate phosphohydrolase (EC 3.1.3.2), encoded by NZ_KI912532_1_2383182_2383916. KEGG R03024; MetaNetX MNXR107896.
- 3 H2O-c0 + 7,8-Dihydroneopterin 3'-triphosphate-c0 → 3 Phosphate-c0 + 2 H+-c0 + Dihydroneopterin-c0 in the cytosol. 2-Amino-4-hydroxy-6-(erythro-1,2,3-trihydroxypropyl) dihydropteridine triphosphate phosphohydrolase (alkaline optimum) (EC 3.1.3.2, 3.1.3.1), encoded by NZ_KI912532_1_2383182_2383916. MetaNetX MNXR95665.
- H2O-c0 + ethylphosphate → Phosphate-c0 + Ethanol-c0 in the cytosol. alkaline phosphatase (EC 3.1.3.2, 3.1.3.1), encoded by NZ_KI912532_1_2383182_2383916.